Microbial metabolism in diverse environments - Candidatus Nitrotoga sp. AM1P (part 2 of 2)
KEGG pathway nim01120
Organism: Candidatus Nitrotoga sp. AM1P (Prokaryotes > Bacteria > Betaproteobacteria > Nitrotoga)
Genes are placed on KEGG's reference pathway by orthology. The organism may not use every step.

## Further reactions
  L-Glutamate <=> L-Glutamine. 2 L-Glutamate + NADP+ <=> L-Glutamine + 2-Oxoglutarate + NADPH + H+ (R00114, EC 1.4.1.13). Catalysed by glutamate synthase (NADPH) large chain: gltB; glutamate synthase (NADPH) small chain: gltD.
  2-Oxoglutarate <=> Succinyl-CoA. 2-Oxoglutarate + CoA + NAD+ <=> Succinyl-CoA + CO2 + NADH + H+ (R08549, EC 1.2.1.105). Catalysed by 2-oxoglutarate dehydrogenase E1 component: sucA (W01_10880); dihydrolipoyl dehydrogenase: lpd, lpdA; 2-oxoglutarate dehydrogenase E2 component (dihydrolipoamide succinyltransferase): sucB (W01_10870).
  L-Glutamate <=> L-Glutamyl-tRNA(Glu). tRNA(Glu) + L-Glutamate + ATP <=> L-Glutamyl-tRNA(Glu) + Diphosphate + AMP (R05578, EC 6.1.1.17). Catalysed by glutamyl-tRNA synthetase: gltX (W01_05160).
  L-Glutamyl-tRNA(Glu) <=> (S)-4-Amino-5-oxopentanoate. L-Glutamyl-tRNA(Glu) + NADPH + H+ <=> (S)-4-Amino-5-oxopentanoate + tRNA(Glu) + NADP+ (R04109, EC 1.2.1.70). Catalysed by glutamyl-tRNA reductase: hemA (W01_19890).
  (S)-4-Amino-5-oxopentanoate <=> 5-Aminolevulinate. 5-Aminolevulinate <=> (S)-4-Amino-5-oxopentanoate (R02272, EC 5.4.3.8). Catalysed by glutamate-1-semialdehyde 2,1-aminomutase: hemL (W01_20400).
  5-Aminolevulinate <=> Porphobilinogen. 2 5-Aminolevulinate <=> Porphobilinogen + 2 H2O (R00036, EC 4.2.1.24). Catalysed by porphobilinogen synthase: hemB (W01_20420).
  Porphobilinogen <=> Hydroxymethylbilane. 4 Porphobilinogen + H2O <=> Hydroxymethylbilane + 4 Ammonia (R00084, EC 2.5.1.61). Catalysed by hydroxymethylbilane synthase: hemC (W01_20280).
  Hydroxymethylbilane <=> Uroporphyrinogen III. Hydroxymethylbilane <=> Uroporphyrinogen III + H2O (R03165, EC 4.2.1.75). Catalysed by uroporphyrinogen-III synthase: W01_20290.
  Uroporphyrinogen III <=> Precorrin 2. 2 S-Adenosyl-L-methionine + Uroporphyrinogen III <=> 2 S-Adenosyl-L-homocysteine + Precorrin 2 (R03194, EC 2.1.1.107). Catalysed by uroporphyrin-III C-methyltransferase / precorrin-2 dehydrogenase / sirohydrochlorin ferrochelatase: cysG (W01_01330); uroporphyrin-III C-methyltransferase: W01_03810; uroporphyrin-III C-methyltransferase: W01_20300.
  Precorrin 2 <=> Sirohydrochlorin. Precorrin 2 + NAD+ <=> Sirohydrochlorin + NADH + H+ (R03947, EC 1.3.1.76). Catalysed by uroporphyrin-III C-methyltransferase / precorrin-2 dehydrogenase / sirohydrochlorin ferrochelatase: cysG.
  3-Phospho-D-glycerate <=> 3-Phosphonooxypyruvate. 3-Phospho-D-glycerate + NAD+ <=> 3-Phosphonooxypyruvate + NADH + H+ (R01513, EC 1.1.1.95). Catalysed by D-3-phosphoglycerate dehydrogenase / 2-oxoglutarate reductase: W01_07380.
  D-Fructose 6-phosphate <=> D-Erythrose 4-phosphate. D-Fructose 6-phosphate + Orthophosphate <=> Acetyl phosphate + D-Erythrose 4-phosphate + H2O (R00761, EC 4.1.2.22). Catalysed by xylulose-5-phosphate/fructose-6-phosphate phosphoketolase: W01_04930.
  D-Fructose 6-phosphate <=> D-Fructose 1,6-bisphosphate. Diphosphate + D-Fructose 6-phosphate <=> Orthophosphate + D-Fructose 1,6-bisphosphate (R00764, EC 2.7.1.90). Catalysed by ATP-dependent phosphofructokinase / diphosphate-dependent phosphofructokinase: pfp.
  D-Ribose 5-phosphate <=> 5-Phospho-alpha-D-ribose 1-diphosphate. ATP + D-Ribose 5-phosphate <=> AMP + 5-Phospho-alpha-D-ribose 1-diphosphate (R01049, EC 2.7.6.1). Catalysed by ribose-phosphate pyrophosphokinase: prs (W01_23000).
  D-Lysine <=> 6-Amino-2-oxohexanoate. D-Lysine + 2-Oxo acid <=> 6-Amino-2-oxohexanoate + D-Amino acid (R02851, EC 2.6.1.21). Catalysed by D-alanine transaminase: W01_08690.
  L-Serine <=> O-Acetyl-L-serine. L-Serine + Acetyl-CoA <=> O-Acetyl-L-serine + CoA (R00586, EC 2.3.1.30). Catalysed by serine O-acetyltransferase: cysE (W01_23210).
  Hydrogen sulfide + O-Acetyl-L-serine <=> Acetate + L-Cysteine. O-Acetyl-L-serine + Hydrogen sulfide <=> L-Cysteine + Acetate (R00897, EC 2.5.1.47). Catalysed by cysteine synthase: cysK_1 (W01_13420), cysK_2 (W01_13990).
  L-Serine <=> 5,10-Methylenetetrahydromethanopterin. L-Serine + 5,6,7,8-Tetrahydromethanopterin <=> 5,10-Methylenetetrahydromethanopterin + Glycine + H2O (R09099, EC 2.1.2.1). Catalysed by glycine hydroxymethyltransferase: glyA1.
  2-Phospho-D-glycerate <=> 3-Phospho-D-glycerate (R01518, EC 5.4.2.12). Catalysed by 2,3-bisphosphoglycerate-independent phosphoglycerate mutase: gpmI (W01_12380).
  alpha-D-Glucose 6-phosphate <=> beta-D-Fructose 6-phosphate (R02740, EC 5.3.1.9). Catalysed by glucose-6-phosphate isomerase: pgi.
  4-Hydroxybenzoate <=> Phenol. 4-Hydroxybenzoate <=> Phenol + CO2 (R01238, EC 4.1.1.61). Catalysed by flavin prenyltransferase: ubiX (W01_18880).
  S-(Hydroxymethyl)glutathione <=> S-Formylglutathione. S-(Hydroxymethyl)glutathione + NAD+ <=> S-Formylglutathione + NADH + H+ (R06983, EC 1.1.1.284). Catalysed by S-(hydroxymethyl)glutathione dehydrogenase / alcohol dehydrogenase: W01_04540.
  S-Formylglutathione <=> Formate. S-Formylglutathione + H2O <=> Formate + Glutathione (R00527, EC 3.1.2.12). Catalysed by S-formylglutathione hydrolase: W01_04550.
  L-Aspartate 4-semialdehyde <=> (2S,4S)-4-Hydroxy-2,3,4,5-tetrahydrodipicolinate. L-Aspartate 4-semialdehyde + Pyruvate <=> (2S,4S)-4-Hydroxy-2,3,4,5-tetrahydrodipicolinate + H2O (R10147, EC 4.3.3.7). Catalysed by 4-hydroxy-tetrahydrodipicolinate synthase: dapA1 (W01_23150), dapA (W01_23530).
  3-Hydroxypimeloyl-CoA <=> 3-Oxopimeloyl-CoA. 3-Hydroxypimeloyl-CoA + NAD+ <=> 3-Oxopimeloyl-CoA + NADH + H+ (R05305, EC 1.1.1.35). Catalysed by 3-hydroxyacyl-CoA dehydrogenase: fadB_acbP.
  3-Oxopimeloyl-CoA <=> Glutaryl-CoA. 3-Oxopimeloyl-CoA + CoA <=> Glutaryl-CoA + Acetyl-CoA (R05586, EC 2.3.1.16). Catalysed by acetyl-CoA acyltransferase: fadA.
  Sulfite <=> Sulfate. Sulfite + H2O + 2 Ferricytochrome c <=> Sulfate + 2 Ferrocytochrome c + 2 H+ (R00528, EC 1.8.2.1). Catalysed by sulfite dehydrogenase (cytochrome) subunit A: sorA (W01_17110).
  O-Succinyl-L-homoserine + Hydrogen sulfide <=> L-Homocysteine + Succinate (R01288, EC 2.5.1.-). Catalysed by O-succinylhomoserine sulfhydrylase: metZ (W01_07940).
  Hydrogen sulfide <=> Polysulfide. n Hydrogen sulfide + n Quinone <=> Polysulfide + n Hydroquinone (R10152, EC 1.8.5.4). Catalysed by sulfide:quinone oxidoreductase: sqr (W01_18250).
  D-Glucose 1-phosphate <=> UDP-glucose. UTP + D-Glucose 1-phosphate <=> Diphosphate + UDP-glucose (R00289, EC 2.7.7.9). Catalysed by UTP--glucose-1-phosphate uridylyltransferase: galU (W01_05970).
  UDP-glucose <=> UDP-glucuronate. UDP-glucose + H2O + 2 NAD+ <=> UDP-glucuronate + 2 NADH + 2 H+ (R00286, EC 1.1.1.22). Catalysed by UDPglucose 6-dehydrogenase: udg (W01_22090).
  O-Phospho-L-serine <=> L-Serine. O-Phospho-L-serine + H2O <=> L-Serine + Orthophosphate (R00582, EC 3.1.3.3). Catalysed by phosphoserine phosphatase: W01_23410.
  Ethanol <=> Acetaldehyde. Ethanol + NAD+ <=> Acetaldehyde + NADH + H+ (R00754, EC 1.1.1.1). Catalysed by S-(hydroxymethyl)glutathione dehydrogenase / alcohol dehydrogenase: W01_04540.
  D-Fructose 1-phosphate <=> Glycerone phosphate. D-Fructose 1-phosphate <=> Glycerone phosphate + D-Glyceraldehyde (R02568, EC 4.1.2.13). Catalysed by fructose-bisphosphate aldolase, class I: W01_20120; fructose-bisphosphate aldolase, class II: fda.
  beta-D-Glucose <=> beta-D-Glucose 6-phosphate. ATP + beta-D-Glucose <=> ADP + beta-D-Glucose 6-phosphate (R01600, EC 2.7.1.2). Catalysed by glucokinase: glk (W01_05600).
  alpha-D-Glucose <=> alpha-D-Glucose 6-phosphate. ATP + alpha-D-Glucose <=> ADP + alpha-D-Glucose 6-phosphate (R01786, EC 2.7.1.2). Catalysed by glucokinase: glk.
  D-Glucose 1-phosphate <=> alpha-D-Glucose 6-phosphate (R00959, EC 5.4.2.2). Catalysed by phosphoglucomutase: pgm_1 (W01_20140); phosphomannomutase / phosphoglucomutase: pgm_2 (W01_25520).
  L-Homoserine <=> O-Phospho-L-homoserine. ATP + L-Homoserine <=> ADP + O-Phospho-L-homoserine (R01771, EC 2.7.1.39). Catalysed by homoserine kinase type II: thrB (W01_17170).
  O-Phospho-L-homoserine <=> L-Threonine. O-Phospho-L-homoserine + H2O <=> L-Threonine + Orthophosphate (R01466, EC 4.2.3.1). Catalysed by threonine synthase: thrC (W01_15350).
  L-Homoserine <=> L-Aspartate 4-semialdehyde. L-Homoserine + NAD+ <=> L-Aspartate 4-semialdehyde + NADH + H+ (R01773, EC 1.1.1.3). Catalysed by homoserine dehydrogenase: hom (W01_15360).
  L-Homoserine <=> L-Aspartate 4-semialdehyde. L-Homoserine + NADP+ <=> L-Aspartate 4-semialdehyde + NADPH + H+ (R01775, EC 1.1.1.3). Catalysed by homoserine dehydrogenase: hom.
  L-Homoserine <=> O-Succinyl-L-homoserine. Succinyl-CoA + L-Homoserine <=> CoA + O-Succinyl-L-homoserine (R01777, EC 2.3.1.46). Catalysed by homoserine O-acetyltransferase/O-succinyltransferase: metX (W01_01750).
  (S)-Lactate <=> Pyruvate. (S)-Lactate + NAD+ <=> Pyruvate + NADH + H+ (R00703, EC 1.1.1.27). Catalysed by L-lactate dehydrogenase: ldh (W01_23730).
  N-Succinyl-LL-2,6-diaminoheptanedioate <=> LL-2,6-Diaminoheptanedioate. N-Succinyl-LL-2,6-diaminoheptanedioate + H2O <=> Succinate + LL-2,6-Diaminoheptanedioate (R02734, EC 3.5.1.18). Catalysed by succinyl-diaminopimelate desuccinylase: dapE (W01_03520).
  LL-2,6-Diaminoheptanedioate <=> meso-2,6-Diaminoheptanedioate (R02735, EC 5.1.1.7). Catalysed by diaminopimelate epimerase: dapF (W01_18930).
  meso-2,6-Diaminoheptanedioate <=> L-Lysine. meso-2,6-Diaminoheptanedioate <=> L-Lysine + CO2 (R00451, EC 4.1.1.20). Catalysed by diaminopimelate decarboxylase: lysA (W01_13940).
  L-Fuculose 1-phosphate <=> (S)-Lactaldehyde + Glycerone phosphate. L-Fuculose 1-phosphate <=> Glycerone phosphate + (S)-Lactaldehyde (R02262, EC 4.1.2.17). Catalysed by L-fuculose-phosphate aldolase: W01_11230, W01_23160.
  7-Methyl-3-oxo-6-octenoyl-CoA <=> 5-Methylhex-4-enoyl-CoA + Acetyl-CoA. 7-Methyl-3-oxo-6-octenoyl-CoA + CoA <=> 5-Methylhex-4-enoyl-CoA + Acetyl-CoA (R08091, EC 2.3.1.16). Catalysed by acetyl-CoA acyltransferase: fadA.
  5-Methyl-3-oxo-4-hexenoyl-CoA <=> 3-Methylcrotonyl-CoA. 5-Methyl-3-oxo-4-hexenoyl-CoA + CoA <=> 3-Methylcrotonyl-CoA + Acetyl-CoA (R08095, EC 2.3.1.16). Catalysed by acetyl-CoA acyltransferase: fadA.
  O-Phospho-L-serine <=> 3-Phosphonooxypyruvate. O-Phospho-L-serine + 2-Oxoglutarate <=> 3-Phosphonooxypyruvate + L-Glutamate (R04173, EC 2.6.1.52). Catalysed by phosphoserine aminotransferase: serC (W01_07390).
  2,3,4,5-Tetrahydrodipicolinate <=> (2S,4S)-4-Hydroxy-2,3,4,5-tetrahydrodipicolinate. 2,3,4,5-Tetrahydrodipicolinate + NAD+ + H2O <=> (2S,4S)-4-Hydroxy-2,3,4,5-tetrahydrodipicolinate + NADH + H+ (R04198, EC 1.17.1.8). Catalysed by 4-hydroxy-tetrahydrodipicolinate reductase: dapB (W01_24630).
  2,3,4,5-Tetrahydrodipicolinate <=> (2S,4S)-4-Hydroxy-2,3,4,5-tetrahydrodipicolinate. 2,3,4,5-Tetrahydrodipicolinate + NADP+ + H2O <=> (2S,4S)-4-Hydroxy-2,3,4,5-tetrahydrodipicolinate + NADPH + H+ (R04199, EC 1.17.1.8). Catalysed by 4-hydroxy-tetrahydrodipicolinate reductase: dapB.
  Protoanemonin <=> cis-Acetylacrylate. Protoanemonin + H2O <=> cis-Acetylacrylate (R05510, EC 3.1.1.45). Catalysed by carboxymethylenebutenolidase: W01_11650.
  2,3,4,5-Tetrahydrodipicolinate <=> N-Succinyl-2-L-amino-6-oxoheptanedioate. Succinyl-CoA + 2,3,4,5-Tetrahydrodipicolinate + H2O <=> CoA + N-Succinyl-2-L-amino-6-oxoheptanedioate (R04365, EC 2.3.1.117). Catalysed by 2,3,4,5-tetrahydropyridine-2,6-dicarboxylate N-succinyltransferase: dapD (W01_03550).
  N-Succinyl-LL-2,6-diaminoheptanedioate <=> N-Succinyl-2-L-amino-6-oxoheptanedioate. N-Succinyl-LL-2,6-diaminoheptanedioate + 2-Oxoglutarate <=> N-Succinyl-2-L-amino-6-oxoheptanedioate + L-Glutamate (R04475, EC 2.6.1.17). Catalysed by acetylornithine/N-succinyldiaminopimelate aminotransferase: argD1 (W01_21790); N-succinyldiaminopimelate aminotransferase: W01_03560.
  cis-4-Carboxymethylenebut-2-en-4-olide <=> 2-Maleylacetate. cis-4-Carboxymethylenebut-2-en-4-olide + H2O <=> 2-Maleylacetate (R03893, EC 3.1.1.45). Catalysed by carboxymethylenebutenolidase: W01_11650.
  trans-3-Chloro-2-propene-1-ol <=> trans-3-Chloroallyl aldehyde. trans-3-Chloro-2-propene-1-ol + NAD+ <=> trans-3-Chloroallyl aldehyde + NADH + H+ (R05233, EC 1.1.1.1). Catalysed by S-(hydroxymethyl)glutathione dehydrogenase / alcohol dehydrogenase: W01_04540.
  cis-3-Chloro-2-propene-1-ol <=> cis-3-Chloroallyl aldehyde. cis-3-Chloro-2-propene-1-ol + NAD+ <=> cis-3-Chloroallyl aldehyde + NADH + H+ (R05234, EC 1.1.1.1). Catalysed by S-(hydroxymethyl)glutathione dehydrogenase / alcohol dehydrogenase: W01_04540.
  Benzoylacetyl-CoA <=> Benzoyl-CoA. Benzoylacetyl-CoA + CoA <=> Benzoyl-CoA + Acetyl-CoA (R05506, EC 2.3.1.16). Catalysed by acetyl-CoA acyltransferase: fadA.
  Phenylpropanoate <=> cis-3-(Carboxy-ethyl)-3,5-cyclo-hexadiene-1,2-diol. Phenylpropanoate + Oxygen + NADH + H+ <=> cis-3-(Carboxy-ethyl)-3,5-cyclo-hexadiene-1,2-diol + NAD+ (R06782, EC 1.14.12.19). Catalysed by 3-phenylpropionate/trans-cinnamate dioxygenase ferredoxin reductase component: W01_11750; 3-phenylpropionate/trans-cinnamate dioxygenase ferredoxin component: bedB.
  cis-2-Chloro-4-carboxymethylenebut-2-en-1,4-olide <=> 2-Chloromaleylacetate. cis-2-Chloro-4-carboxymethylenebut-2-en-1,4-olide + H2O <=> 2-Chloromaleylacetate (R05511, EC 3.1.1.45). Catalysed by carboxymethylenebutenolidase: W01_11650.
  trans-4-Carboxymethylenebut-2-en-4-olide <=> 2-Maleylacetate. trans-4-Carboxymethylenebut-2-en-4-olide + H2O <=> 2-Maleylacetate (R06838, EC 3.1.1.45). Catalysed by carboxymethylenebutenolidase: W01_11650.
  2,5-Dichloro-carboxymethylenebut-2-en-4-olide <=> 2,5-Dichloro-4-oxohex-2-enedioate. 2,5-Dichloro-carboxymethylenebut-2-en-4-olide + H2O <=> 2,5-Dichloro-4-oxohex-2-enedioate (R06835, EC 3.1.1.45). Catalysed by carboxymethylenebutenolidase: W01_11650.
  1-Hydroxymethylnaphthalene <=> 1-Naphthaldehyde. 1-Hydroxymethylnaphthalene + NAD+ <=> 1-Naphthaldehyde + NADH + H+ (R06917, EC 1.1.1.1). Catalysed by S-(hydroxymethyl)glutathione dehydrogenase / alcohol dehydrogenase: W01_04540.
  (2-Naphthyl)methanol <=> 2-Naphthaldehyde. (2-Naphthyl)methanol + NAD+ <=> 2-Naphthaldehyde + NADH + H+ (R06927, EC 1.1.1.1). Catalysed by S-(hydroxymethyl)glutathione dehydrogenase / alcohol dehydrogenase: W01_04540.
  Trinitrotoluene <=> 4-Hydroxylamino-2,6-dinitrotoluene. Trinitrotoluene + 2 NADPH + 2 H+ <=> 4-Hydroxylamino-2,6-dinitrotoluene + 2 NADP+ + H2O (R08014, EC 1.-.-.-). Catalysed by N-ethylmaleimide reductase: W01_05820, W01_18380.
  Trinitrotoluene <=> 4-Hydroxylamino-2,6-dinitrotoluene. Trinitrotoluene + 2 NADH + 2 H+ <=> 4-Hydroxylamino-2,6-dinitrotoluene + 2 NAD+ + H2O (R08017, EC 1.-.-.-). Catalysed by N-ethylmaleimide reductase: W01_05820, W01_18380.
  Trinitrotoluene <=> 2-Hydroxylamino-4,6-dinitrotoluene. Trinitrotoluene + 2 NADH + 2 H+ <=> 2-Hydroxylamino-4,6-dinitrotoluene + 2 NAD+ + H2O (R08042, EC 1.-.-.-). Catalysed by N-ethylmaleimide reductase: W01_05820, W01_18380.
  5-Fluoromuconolactone <=> 2-Maleylacetate. 5-Fluoromuconolactone + H2O <=> 2-Maleylacetate + Hydrofluoric acid (R08120, EC 3.1.1.45). Catalysed by carboxymethylenebutenolidase: W01_11650.
  4-Fluoromuconolactone <=> 2-Maleylacetate. 4-Fluoromuconolactone + H2O <=> 2-Maleylacetate + Hydrofluoric acid (R08121, EC 3.1.1.45). Catalysed by carboxymethylenebutenolidase: W01_11650.
  2,3,5-Trichlorodienelactone <=> 2,3,5-Trichloromaleylacetate. 2,3,5-Trichlorodienelactone + H2O <=> 2,3,5-Trichloromaleylacetate (R09136, EC 3.1.1.45). Catalysed by carboxymethylenebutenolidase: W01_11650.
  3-Chloro-2-methyldienelactone <=> 3-Chloro-2-methylmaleylacetate. 3-Chloro-2-methyldienelactone + H2O <=> 3-Chloro-2-methylmaleylacetate (R09220, EC 3.1.1.45). Catalysed by carboxymethylenebutenolidase: W01_11650.
  2-Chloro-5-methyl-cis-dienelactone <=> 2-Chloro-5-methylmaleylacetate. 2-Chloro-5-methyl-cis-dienelactone + H2O <=> 2-Chloro-5-methylmaleylacetate (R09222, EC 3.1.1.45). Catalysed by carboxymethylenebutenolidase: W01_11650.
  3-Hydroxyaminophenol <=> Aminohydroquinone (R06988, EC 5.4.4.3). Catalysed by 3-(hydroxyamino)phenol mutase: glnA (W01_14570).
  3-Hydroxyaminophenol <=> 4-Aminocatechol (R09284, EC 5.4.4.3). Catalysed by 3-(hydroxyamino)phenol mutase: glnA.
  3,24-Dioxocholest-4-en-26-oyl-CoA <=> 3-Oxochol-4-en-24-oyl-CoA. 3,24-Dioxocholest-4-en-26-oyl-CoA + CoA <=> 3-Oxochol-4-en-24-oyl-CoA + Propanoyl-CoA (R13467, EC 2.3.1.16). Catalysed by acetyl-CoA acyltransferase: fadA.
  3,22-Dioxochol-4-en-24-oyl-CoA <=> 3-Oxopregnene-20-carboxyl-CoA. 3,22-Dioxochol-4-en-24-oyl-CoA + CoA <=> 3-Oxopregnene-20-carboxyl-CoA + Acetyl-CoA (R13471, EC 2.3.1.16). Catalysed by acetyl-CoA acyltransferase: fadA.
  3-[(3aS,4S,5R,7aS)-5-Hydroxy-7a-methyl-1-oxooctahydro-1H-inden-4-yl]-3-oxopropanoyl-CoA <=> (3aS,4S,5R,7aS)-5-Hydroxy-7a-methyl-1-oxooctahydro-1H-indene-4-carboxyl-CoA + Acetyl-CoA. 3-[(3aS,4S,5R,7aS)-5-Hydroxy-7a-methyl-1-oxooctahydro-1H-inden-4-yl]-3-oxopropanoyl-CoA + CoA <=> (3aS,4S,5R,7aS)-5-Hydroxy-7a-methyl-1-oxooctahydro-1H-indene-4-carboxyl-CoA + Acetyl-CoA (R13479, EC 2.3.1.16). Catalysed by acetyl-CoA acyltransferase: fadA.
  9-Carboxy-6-methyl-3,7-dioxononanoyl-CoA <=> 7-Carboxy-4-methyl-5-oxoheptanoyl-CoA. 9-Carboxy-6-methyl-3,7-dioxononanoyl-CoA + CoA <=> 7-Carboxy-4-methyl-5-oxoheptanoyl-CoA + Acetyl-CoA (R13483, EC 2.3.1.16). Catalysed by acetyl-CoA acyltransferase: fadA.

## Modules complete in this genome
  Pentose phosphate pathway (Pentose phosphate cycle) (M00004)
  Pentose phosphate pathway, oxidative phase, glucose-6P => ribulose-5P (M00006)
  Pentose phosphate pathway, non-oxidative phase, fructose-6P => ribose-5P (M00007)
  CAM (Crassulacean acid metabolism), dark (M00168)
  Reductive pentose phosphate cycle (Calvin cycle) (M00165)

## Related pathways
  Glycolysis / Gluconeogenesis; Citrate cycle (TCA cycle); Pentose phosphate pathway; Fructose and mannose metabolism; Purine metabolism; Glycine, serine and threonine metabolism; Lysine biosynthesis; Lysine degradation; Tyrosine metabolism; Phenylalanine metabolism; Chlorocyclohexane and chlorobenzene degradation; Benzoate degradation; Fluorobenzoate degradation; Inositol phosphate metabolism; Pyruvate metabolism; Toluene degradation; Chloroalkane and chloroalkene degradation; Naphthalene degradation; Aminobenzoate degradation; Glyoxylate and dicarboxylate metabolism; Nitrotoluene degradation; Methane metabolism; Carbon fixation by Calvin cycle; Other carbon fixation pathways; Vitamin B6 metabolism; Nicotinate and nicotinamide metabolism; Pinene, camphor and geraniol degradation; Nitrogen metabolism; Sulfur metabolism
